Pathway: Nitrogen metabolism - Xenorhabdus bovienii SS-2004
KEGG pathway xbo00910
Organism: Xenorhabdus bovienii SS-2004 (Prokaryotes > Bacteria > Enterobacteria > Xenorhabdus)
Derived from the reference map by orthology, which does not show that the pathway is active here.
Class: Metabolism > Energy metabolism

[Reactions]
  Ammonia => L-Glutamine. ATP + L-Glutamate + Ammonia <=> ADP + Orthophosphate + L-Glutamine (R00253, EC 6.3.1.2). Catalysed by glutamine synthetase: glnA (XBJ1_0211).
  L-Glutamate <=> Ammonia. L-Glutamate + NADP+ + H2O <=> 2-Oxoglutarate + Ammonia + NADPH + H+ (R00248, EC 1.4.1.13, 1.4.1.4). Catalysed by glutamate dehydrogenase (NADP+): gdhA (XBJ1_0091); glutamate synthase (NADPH) large chain: gltB (XBJ1_3852); glutamate synthase (NADPH) small chain: gltD (XBJ1_3851).
  L-Glutamine => L-Glutamate. 2 L-Glutamate + NADP+ <=> L-Glutamine + 2-Oxoglutarate + NADPH + H+ (R00114, EC 1.4.1.13). Catalysed by glutamate synthase (NADPH) large chain: gltB; glutamate synthase (NADPH) small chain: gltD.
  CO2 => HCO3-. HCO3- + H+ <=> CO2 + H2O (R10092, EC 4.2.1.1). Catalysed by carbonic anhydrase: yadF (XBJ1_3681).
